One subsystem of 487215.4 (emmamglass/PATHGENN), a genome-scale metabolic model of Streptococcus pyogenes Alab49: 3 reactions and 9 genes.
The model file names no subsystems; reactions are grouped by the subsystem or pathway that their identifiers have in BiGG, VMH, KEGG or MetaCyc, so a group may be only a fragment of its pathway.
Identifiers like slac:SKTS_14590 are KEGG genes, often of other species, which seem to stand in for this genome's matching genes.

- Ala-Ala + UDP-N-acetylmuramoyl-L-alanyl-D-gamma-glutamyl-meso-2-6-diaminopimelate + ATP <-> UDP-N-acetylmuramoyl-L-alanyl-D-glutamyl-6-carboxy-L-lysyl-D-alanyl- D-alanine + ADP + Phosphate + H+ in the cytosol. UDP-N-acetylmuramoyl-L-alanyl-D-glutamyl-meso-2,6-diaminopimeloyl-D-alanyl-D-alanine synthetase (EC 6.3.2.10, 6.3.2.15), encoded by slac:SKTS_14590 or stz:SPYALAB49_001155 or halk:CUU95_12670.
- L-2-Aminoadipate + 2-Oxoglutarate <-> 2-Oxoadipate + L-Glutamate in the cytosol. 2-Aminoadipic Aminotransferase (EC 2.6.1.39), encoded by hhl:Halha_1641 or cfm:BJL90_12675 or psor:RSJ16_02955.
- N-Succinyl-L-2,6-diaminopimelate + H2O <-> LL-2,6-Diaminopimelate + Succinate in the cytosol. N-Succinyl-LL-2,6-diaminoheptanedioate amidohydrolase (EC 3.5.1.18), encoded by stc:str1127 or paek:D3873_10505 or seu:SEQ_0601.

Subsystem: Lysine biosynthesis